Pentose and glucuronate interconversions in Listeria monocytogenes SLCC2372
Subsystem of Path2Models BMID000000142581, a genome-scale metabolic model of Listeria monocytogenes SLCC2372. It holds 6 reactions and 10 genes.
The model assigns no subsystems; reactions are grouped by the KEGG pathway of their KEGG reaction, so a group may be only a fragment of its pathway. Arrows are two-way because the pipeline did not curate directions.

1. D-Ribulose-5-phosphate 3-epimerase, EC 5.1.3.1
   D-xylulose 5-phosphate(2-) ⇌ D-ribulose 5-phosphate(2-)  (intracellular)
   Genes: LMOSLCC2372_0507 or LMOSLCC2372_0513 or LMOSLCC2372_0746 or LMOSLCC2372_1884 or LMOSLCC2372_2725 or LMOSLCC2372_2727

2. D-Ribitol-5-phosphate:NAD+ 2-oxidoreductase, EC 1.1.1.137
   H(+) + NADH(2-) + D-ribulose 5-phosphate(2-) ⇌ D-ribitol 5-phosphate(2-) + NAD(+)  (intracellular)
   Genes: LMOSLCC2372_1101

3. D-Ribitol-5-phosphate:NADP+ 2-oxidoreductase, EC 1.1.1.137
   H(+) + D-ribulose 5-phosphate(2-) + NADPH ⇌ D-ribitol 5-phosphate(2-) + NADP(+)  (intracellular)
   Genes: LMOSLCC2372_1101

4. UTP:alpha-D-glucose-1-phosphate uridylyltransferase, EC 2.7.7.9
   H(+) + diphosphate(3-) + UDP-D-glucose(2-) ⇌ H(+) + UTP (3-) + alpha-D-glucose 1-phosphate(2-)  (intracellular)
   Genes: LMOSLCC2372_1092

5. ATP:L-xylulose 1-phosphotransferase, EC 2.7.1.5
   ATP + L-Xylulose ⇌ ADP + L-Xylulose 1-phosphate  (intracellular)
   Genes: LMOSLCC2372_2928

6. L-xylulose 1-phosphate glycolaldehyde-lyase (glycerone-phosphate-forming), EC 4.1.2.19
   H(+) + glycolaldehyde + glycerone phosphate ⇌ L-Xylulose 1-phosphate  (intracellular)
   Genes: LMOSLCC2372_2926

Genes: LMOSLCC2372_0507, LMOSLCC2372_0513, LMOSLCC2372_0746, LMOSLCC2372_1884, LMOSLCC2372_2725, LMOSLCC2372_2727, LMOSLCC2372_1101, LMOSLCC2372_1092, LMOSLCC2372_2928, LMOSLCC2372_2926